Cardiolipin Biosynthesis CL(18:4(6Z,9Z,12Z,15Z)/14:0/14:0/18:2(9Z,12Z)) (SMP0218856)

Organism: Homo sapiens
Category: Metabolite Pathway / Metabolic

Summary
Cardiolipin (CL) is an important component of the inner mitochondrial membrane where it constitutes about 20% of the total lipid composition. It is essential for the optimal function of numerous enzymes that are involved in mitochondrial energy metabolism (Wikipedia). Cardiolipin biosynthesis occurs mainly in the mitochondria, but there also exists an alternative synthesis route for CDP-diacylglycerol that takes place in the endoplasmic reticulum. This second route may supplement this pathway. All membrane-localized enzymes are coloured dark green in the image. First, dihydroxyacetone phosphate (or glycerone phosphate) from glycolysis is used by the cytosolic enzyme glycerol-3-phosphate dehydrogenase [NAD(+)] to synthesize sn-glycerol 3-phosphate. Second, the mitochondrial outer membrane enzyme glycerol-3-phosphate acyltransferase esterifies an acyl-group to the sn-1 position of sn-glycerol 3-phosphate to form 1-acyl-sn-glycerol 3-phosphate (lysophosphatidic acid or LPA). Third, the enzyme 1-acyl-sn-glycerol-3-phosphate acyltransferase converts LPA into phosphatidic acid (PA or 1,2-diacyl-sn-glycerol 3-phosphate) by esterifying an acyl-group to the sn-2 position of the glycerol backbone. PA is then transferred to the inner mitochondrial membrane to continue cardiolipin synthesis. Fourth, magnesium-dependent phosphatidate cytidylyltransferase catalyzes the conversion of PA into CDP-diacylglycerol. Fifth, CDP-diacylglycerol--glycerol-3-phosphate 3-phosphatidyltransferase synthesizes phosphatidylglycerophosphate (PGP). Sixth, phosphatidylglycerophosphatase and protein-tyrosine phosphatase dephosphorylates PGP to form phosphatidylglycerol (PG). Last, cardiolipin synthase catalyzes the synthesis of cardiolipin by transferring a phosphatidyl group from a second CDP-diacylglycerol to PG. It requires a divalent metal cation cofactor.

References
PMID 16678169, PMID 21173190, PMID 22409430, PMID 18238778, PMID 24549054, PMID 7772607, PMID 14702039, PMID 17974005